# Carbon metabolism - Dermabacter vaginalis
KEGG pathway dva01200
Organism: Dermabacter vaginalis (Prokaryotes > Bacteria > Actinomycetota > Dermabacter)
Derived from the reference map by orthology, which does not show that the pathway is active here.
Only part of this genome's gene assignments is listed here.
Class: Pathway map

Glycolysis (Embden-Meyerhof pathway), glucose => pyruvate (module M00001, complete in this genome)
1. alpha-D-Glucose => alpha-D-Glucose 6-phosphate. ATP + alpha-D-Glucose <=> ADP + alpha-D-Glucose 6-phosphate (R01786, EC 2.7.1.2). Catalysed by glucokinase: DAD186_19910. Alternatively: Polyphosphate + alpha-D-Glucose <=> Polyphosphate + alpha-D-Glucose 6-phosphate (R02189, EC 2.7.1.63). Catalysed by polyphosphate glucokinase: DAD186_10430.
2. alpha-D-Glucose 6-phosphate <=> D-Fructose 6-phosphate (R13199, EC 5.3.1.9). Catalysed by glucose-6-phosphate isomerase: DAD186_07020.
3. D-Fructose 6-phosphate => D-Fructose 1,6-bisphosphate. ATP + D-Fructose 6-phosphate <=> ADP + D-Fructose 1,6-bisphosphate (R00756, EC 2.7.1.11). Catalysed by ATP-dependent phosphofructokinase / diphosphate-dependent phosphofructokinase: DAD186_07010.
4. D-Fructose 1,6-bisphosphate <=> Glycerone phosphate + D-Glyceraldehyde 3-phosphate (R01068, EC 4.1.2.13). Catalysed by fructose-bisphosphate aldolase, class II: DAD186_18640.
5. Glycerone phosphate <=> D-Glyceraldehyde 3-phosphate. D-Glyceraldehyde 3-phosphate <=> Glycerone phosphate (R01015, EC 5.3.1.1). Catalysed by triosephosphate isomerase (TIM): DAD186_11400.
6. D-Glyceraldehyde 3-phosphate <=> 3-Phospho-D-glyceroyl phosphate. D-Glyceraldehyde 3-phosphate + Orthophosphate + NAD+ <=> 3-Phospho-D-glyceroyl phosphate + NADH + H+ (R01061, EC 1.2.1.12). Catalysed by glyceraldehyde 3-phosphate dehydrogenase (phosphorylating): DAD186_11420.
7. 3-Phospho-D-glyceroyl phosphate <=> 3-Phospho-D-glycerate. ATP + 3-Phospho-D-glycerate <=> ADP + 3-Phospho-D-glyceroyl phosphate (R01512, EC 2.7.2.3). Catalysed by phosphoglycerate kinase: DAD186_11410.
8. 3-Phospho-D-glycerate <=> 2-Phospho-D-glycerate. 2-Phospho-D-glycerate <=> 3-Phospho-D-glycerate (R01518, EC 5.4.2.11). Catalysed by 2,3-bisphosphoglycerate-dependent phosphoglycerate mutase: DAD186_03980.
9. 2-Phospho-D-glycerate <=> Phosphoenolpyruvate. 2-Phospho-D-glycerate <=> Phosphoenolpyruvate + H2O (R00658, EC 4.2.1.11). Catalysed by enolase 1/2/3: DAD186_09100.
10. Phosphoenolpyruvate => Pyruvate. ATP + Pyruvate <=> ADP + Phosphoenolpyruvate (R00200, EC 2.7.1.40). Catalysed by pyruvate kinase: DAD186_11630.

Pentose phosphate pathway, non-oxidative phase, fructose-6P => ribose-5P (module M00007, complete in this genome)
1. D-Fructose 6-phosphate + D-Glyceraldehyde 3-phosphate <=> D-Erythrose 4-phosphate + D-Xylulose 5-phosphate (R01067, EC 2.2.1.1). Catalysed by transketolase: DAD186_11340.
2. D-Erythrose 4-phosphate + D-Fructose 6-phosphate <=> Sedoheptulose 7-phosphate + D-Glyceraldehyde 3-phosphate. Sedoheptulose 7-phosphate + D-Glyceraldehyde 3-phosphate <=> D-Erythrose 4-phosphate + D-Fructose 6-phosphate (R08575, EC 2.2.1.2). Catalysed by transaldolase: DAD186_11350.
3. Sedoheptulose 7-phosphate + D-Glyceraldehyde 3-phosphate <=> D-Ribose 5-phosphate + D-Xylulose 5-phosphate (R01641, EC 2.2.1.1). Catalysed by transketolase: DAD186_11340.
4. D-Xylulose 5-phosphate <=> D-Ribulose 5-phosphate. D-Ribulose 5-phosphate <=> D-Xylulose 5-phosphate (R01529, EC 5.1.3.1). Catalysed by ribulose-phosphate 3-epimerase: DAD186_10880.
5. D-Ribulose 5-phosphate <=> D-Ribose 5-phosphate. D-Ribose 5-phosphate <=> D-Ribulose 5-phosphate (R01056, EC 5.3.1.6). Catalysed by ribose 5-phosphate isomerase B: DAD186_07750.

Glycine cleavage system (module M00621, complete in this genome)
1. Glycine + Lipoylprotein <=> [Protein]-S8-aminomethyldihydrolipoyllysine + CO2 (R03425, EC 1.4.4.2). Catalysed by glycine cleavage system P protein (glycine dehydrogenase): DAD186_08280.
2. [Protein]-S8-aminomethyldihydrolipoyllysine + Tetrahydrofolate <=> Dihydrolipoylprotein + 5,10-Methylenetetrahydrofolate + Ammonia (R04125, EC 2.1.2.10). Catalysed by glycine cleavage system T protein (aminomethyltransferase): DAD186_08260.
3. Dihydrolipoylprotein => Lipoylprotein. Dihydrolipoylprotein + NAD+ <=> Lipoylprotein + NADH + H+ (R03815, EC 1.8.1.4). Catalysed by dihydrolipoyl dehydrogenase: DAD186_10570.
4. From the substrate of step 2: Glycine + Tetrahydrofolate => Ammonia + 5,10-Methylenetetrahydrofolate. Glycine + Tetrahydrofolate + NAD+ <=> 5,10-Methylenetetrahydrofolate + Ammonia + CO2 + NADH + H+ (R01221, EC 1.4.1.27). Catalysed by glycine cleavage system P protein (glycine dehydrogenase): DAD186_08280; dihydrolipoyl dehydrogenase: DAD186_10570; glycine cleavage system T protein (aminomethyltransferase): DAD186_08260.

Citrate cycle, first carbon oxidation, oxaloacetate => 2-oxoglutarate (module M00010, complete in this genome)
1. Oxaloacetate + Acetyl-CoA <=> Citrate. Citrate + CoA <=> Acetyl-CoA + H2O + Oxaloacetate (R00351, EC 2.3.3.1). Catalysed by citrate synthase: DAD186_07140.
2. Citrate => Isocitrate. Citrate <=> cis-Aconitate + H2O (R01325, EC 4.2.1.3). Catalysed by aconitate hydratase: DAD186_11930. Then: Isocitrate <=> cis-Aconitate + H2O (R01900, EC 4.2.1.3). Catalysed by aconitate hydratase: DAD186_11930. Alternatively: Citrate <=> Isocitrate (R01324, EC 4.2.1.3). Catalysed by aconitate hydratase: DAD186_11930.
3. Isocitrate => 2-Oxoglutarate. Isocitrate + NADP+ <=> Oxalosuccinate + NADPH + H+ (R01899, EC 1.1.1.42). Catalysed by isocitrate dehydrogenase: DAD186_06990. Then: Oxalosuccinate <=> 2-Oxoglutarate + CO2 (R00268, EC 1.1.1.42). Catalysed by isocitrate dehydrogenase: DAD186_06990. Alternatively: Isocitrate + NADP+ <=> 2-Oxoglutarate + CO2 + NADPH + H+ (R00267, EC 1.1.1.42). Catalysed by isocitrate dehydrogenase: DAD186_06990.

Phosphate acetyltransferase-acetate kinase pathway, acetyl-CoA => acetate (module M00579, complete in this genome)
1. Acetyl-CoA <=> Acetyl phosphate. Acetyl-CoA + Orthophosphate <=> CoA + Acetyl phosphate (R00230, EC 2.3.1.8). Catalysed by phosphate acetyltransferase: DAD186_03730.
2. Acetyl phosphate <=> Acetate. ATP + Acetate <=> ADP + Acetyl phosphate (R00315, EC 2.7.2.1). Catalysed by acetate kinase: DAD186_03720.

Pentose phosphate pathway (Pentose phosphate cycle) (module M00004, partly present)
1. beta-D-Glucose 6-phosphate => D-Glucono-1,5-lactone 6-phosphate. beta-D-Glucose 6-phosphate + NADP+ <=> D-Glucono-1,5-lactone 6-phosphate + NADPH + H+ (R02736, EC 1.1.1.363, 1.1.1.49). Catalysed by glucose-6-phosphate 1-dehydrogenase: DAD186_11360. Alternatively: beta-D-Glucose 6-phosphate + NAD+ <=> D-Glucono-1,5-lactone 6-phosphate + NADH + H+ (R10907, EC 1.1.1.363). Catalysed by glucose-6-phosphate 1-dehydrogenase: DAD186_11360.
2. D-Glucono-1,5-lactone 6-phosphate => 6-Phospho-D-gluconate. Reaction R02035.
3. 6-Phospho-D-gluconate => D-Ribulose 5-phosphate. 6-Phospho-D-gluconate + NADP+ <=> D-Ribulose 5-phosphate + CO2 + NADPH + H+ (R01528, EC 1.1.1.44). Catalysed by 6-phosphogluconate dehydrogenase: DAD186_03020. Alternatively: 6-Phospho-D-gluconate + NAD+ <=> D-Ribulose 5-phosphate + CO2 + NADH + H+ (R10221, EC 1.1.1.343). Catalysed by 6-phosphogluconate dehydrogenase: DAD186_03020.
4. D-Ribulose 5-phosphate <=> D-Xylulose 5-phosphate. Reaction R01529 (DAD186_10880), as in step 4 of module M00007.
5. From the product of step 3: D-Ribulose 5-phosphate <=> D-Ribose 5-phosphate. Reaction R01056 (DAD186_07750), as in step 5 of module M00007.
6. D-Ribose 5-phosphate + D-Xylulose 5-phosphate <=> Sedoheptulose 7-phosphate + D-Glyceraldehyde 3-phosphate. Reaction R01641 (DAD186_11340), as in step 3 of module M00007.
7. Sedoheptulose 7-phosphate + D-Glyceraldehyde 3-phosphate <=> D-Erythrose 4-phosphate + D-Fructose 6-phosphate. Reaction R08575 (DAD186_11350), as in step 2 of module M00007.
8. D-Erythrose 4-phosphate + D-Xylulose 5-phosphate <=> D-Fructose 6-phosphate + D-Glyceraldehyde 3-phosphate. Reaction R01067 (DAD186_11340), as in step 1 of module M00007.
9. D-Fructose 6-phosphate <=> alpha-D-Glucose 6-phosphate. Reaction R13199 (DAD186_07020), as in step 2 of module M00001.
10. alpha-D-Glucose 6-phosphate <=> beta-D-Glucose 6-phosphate (R02739, EC 5.3.1.9). Catalysed by glucose-6-phosphate isomerase: DAD186_07020.

Citrate cycle (TCA cycle, Krebs cycle) (module M00009, partly present)
1. Acetyl-CoA + Oxaloacetate <=> Citrate. Reaction R00351 (DAD186_07140), as in step 1 of module M00010.
2. Citrate => Isocitrate. Reaction R01325 (DAD186_11930), as in step 2 of module M00010. Then: Reaction R01900 (DAD186_11930), as in step 2 of module M00010. Alternatively: Reaction R01324 (DAD186_11930), as in step 2 of module M00010.
3. Isocitrate => 2-Oxoglutarate. Reaction R01899 (DAD186_06990), as in step 3 of module M00010. Then: Reaction R00268 (DAD186_06990), as in step 3 of module M00010. Alternatively: Reaction R00267 (DAD186_06990), as in step 3 of module M00010.
4. 2-Oxoglutarate + Enzyme N6-(lipoyl)lysine => [Dihydrolipoyllysine-residue succinyltransferase] S-succinyldihydrolipoyllysine. 2-Oxoglutarate + Thiamin diphosphate <=> 3-Carboxy-1-hydroxypropyl-ThPP + CO2 (R00621, EC 1.2.4.2). Catalysed by multifunctional 2-oxoglutarate metabolism enzyme: DAD186_13710. Then: 3-Carboxy-1-hydroxypropyl-ThPP + Enzyme N6-(lipoyl)lysine <=> [Dihydrolipoyllysine-residue succinyltransferase] S-succinyldihydrolipoyllysine + Thiamin diphosphate (R03316, EC 1.2.4.2). Catalysed by multifunctional 2-oxoglutarate metabolism enzyme: DAD186_13710. Alternatively: 2-Oxoglutarate + Enzyme N6-(lipoyl)lysine <=> [Dihydrolipoyllysine-residue succinyltransferase] S-succinyldihydrolipoyllysine + CO2 (R01700, EC 1.2.4.2). Catalysed by multifunctional 2-oxoglutarate metabolism enzyme: DAD186_13710.
5. [Dihydrolipoyllysine-residue succinyltransferase] S-succinyldihydrolipoyllysine => Succinyl-CoA + Enzyme N6-(dihydrolipoyl)lysine. Succinyl-CoA + Enzyme N6-(dihydrolipoyl)lysine <=> CoA + [Dihydrolipoyllysine-residue succinyltransferase] S-succinyldihydrolipoyllysine (R02570, EC 2.3.1.61). Catalysed by multifunctional 2-oxoglutarate metabolism enzyme: DAD186_13710.
6. Enzyme N6-(dihydrolipoyl)lysine => Enzyme N6-(lipoyl)lysine. Enzyme N6-(dihydrolipoyl)lysine + NAD+ <=> Enzyme N6-(lipoyl)lysine + NADH + H+ (R07618, EC 1.8.1.4). Catalysed by dihydrolipoyl dehydrogenase: DAD186_10570.
7. Succinyl-CoA <=> Succinate. ATP + Succinate + CoA <=> ADP + Orthophosphate + Succinyl-CoA (R00405, EC 6.2.1.5). Catalysed by succinyl-CoA synthetase alpha subunit: DAD186_04190; succinyl-CoA synthetase beta subunit: DAD186_04180.
8. Succinate <=> Fumarate. Reaction R02164.
9. Fumarate <=> (S)-Malate. (S)-Malate <=> Fumarate + H2O (R01082, EC 4.2.1.2). Catalysed by fumarate hydratase, class II: DAD186_06050.
10. (S)-Malate => Oxaloacetate. (S)-Malate + Quinone <=> Oxaloacetate + Hydroquinone (R00361, EC 1.1.5.4). Catalysed by malate dehydrogenase (quinone): DAD186_08740.

C4-dicarboxylic acid cycle, NADP - malic enzyme type (module M00172, partly present)
1. Phosphoenolpyruvate => Oxaloacetate. Orthophosphate + Oxaloacetate <=> H2O + Phosphoenolpyruvate + CO2 (R00345, EC 4.1.1.31). Catalysed by phosphoenolpyruvate carboxylase: DAD186_19590.
2. Oxaloacetate <=> (S)-Malate. Reaction R00343.
3. (S)-Malate <=> Pyruvate + CO2. Reaction R00216.
4. Pyruvate => Phosphoenolpyruvate. ATP + Pyruvate + Orthophosphate <=> AMP + Phosphoenolpyruvate + Diphosphate (R00206, EC 2.7.9.1). Catalysed by pyruvate, orthophosphate dikinase: DAD186_18440.

Further reactions
  Acetyl-CoA => Malonyl-CoA. ATP + Acetyl-CoA + HCO3- <=> ADP + Orthophosphate + Malonyl-CoA (R00742, EC 6.4.1.2). Catalysed by acetyl-CoA/propionyl-CoA/long-chain acyl-CoA carboxylase, biotin carboxylase, biotin carboxyl carrier protein: DAD186_15420.
  Propanoyl-CoA => (S)-Methylmalonyl-CoA. ATP + Propanoyl-CoA + HCO3- <=> ADP + Orthophosphate + (S)-Methylmalonyl-CoA (R01859, EC 6.4.1.3). Catalysed by acetyl-CoA/propionyl-CoA/long-chain acyl-CoA carboxylase, biotin carboxylase, biotin carboxyl carrier protein: DAD186_15420; propionyl-CoA/long-chain acyl-CoA carboxylase carboxyl transferase subunit: DAD186_15380.
  D-Erythrose 4-phosphate + Glycerone phosphate => Sedoheptulose 1,7-bisphosphate. Sedoheptulose 1,7-bisphosphate <=> Glycerone phosphate + D-Erythrose 4-phosphate (R01829, EC 4.1.2.13). Catalysed by fructose-bisphosphate aldolase, class II: DAD186_18640.
  Hydrogen peroxide => Oxygen. 2 Hydrogen peroxide <=> Oxygen + 2 H2O (R00009, EC 1.11.1.6). Catalysed by catalase: DAD186_18010.
  Glycine => L-Serine. 5,10-Methylenetetrahydrofolate + Glycine + H2O <=> Tetrahydrofolate + L-Serine (R00945, EC 2.1.2.1). Catalysed by glycine hydroxymethyltransferase: DAD186_15580.
  (S)-Malate <=> Pyruvate. (S)-Malate + NAD+ <=> Pyruvate + CO2 + NADH + H+ (R00214, EC 1.1.1.38). Catalysed by malate dehydrogenase (oxaloacetate-decarboxylating): DAD186_14700.
  Formate + Tetrahydrofolate => 10-Formyltetrahydrofolate. Tetrahydrofolate + Formate + ATP <=> ADP + Orthophosphate + 10-Formyltetrahydrofolate (R00943, EC 6.3.4.3). Catalysed by formate--tetrahydrofolate ligase: DAD186_18060.
  10-Formyltetrahydrofolate => 5,10-Methenyltetrahydrofolate. 5,10-Methenyltetrahydrofolate + H2O <=> 10-Formyltetrahydrofolate + H+ (R01655, EC 3.5.4.9). Catalysed by methylenetetrahydrofolate dehydrogenase (NADP+) / methenyltetrahydrofolate cyclohydrolase: DAD186_15570.
  5,10-Methenyltetrahydrofolate => 5,10-Methylenetetrahydrofolate. 5,10-Methylenetetrahydrofolate + NADP+ <=> 5,10-Methenyltetrahydrofolate + NADPH (R01220, EC 1.5.1.5). Catalysed by methylenetetrahydrofolate dehydrogenase (NADP+) / methenyltetrahydrofolate cyclohydrolase: DAD186_15570.
  D-Ribose 5-phosphate <=> 5-Phospho-alpha-D-ribose 1-diphosphate. ATP + D-Ribose 5-phosphate <=> AMP + 5-Phospho-alpha-D-ribose 1-diphosphate (R01049, EC 2.7.6.1). Catalysed by ribose-phosphate pyrophosphokinase: DAD186_09050.
  (Z)-But-2-ene-1,2,3-tricarboxylate <=> (2S,3R)-3-Hydroxybutane-1,2,3-tricarboxylate. (2S,3R)-3-Hydroxybutane-1,2,3-tricarboxylate <=> (Z)-But-2-ene-1,2,3-tricarboxylate + H2O (R04425, EC 4.2.1.99). Catalysed by aconitate hydratase A / 2-methylisocitrate dehydratase: DAD186_11930.
  Pyruvate => Acetyl-CoA. Pyruvate + CoA + NAD+ <=> Acetyl-CoA + CO2 + NADH + H+ (R00209, EC 1.2.1.104). Catalysed by pyruvate dehydrogenase E1 component: DAD186_10330; dihydrolipoyl dehydrogenase: DAD186_10570; pyruvate dehydrogenase E2 component (dihydrolipoyllysine-residue acetyltransferase): DAD186_10560.
  2-Oxoglutarate => Succinyl-CoA. 2-Oxoglutarate + CoA + NAD+ <=> Succinyl-CoA + CO2 + NADH + H+ (R08549, EC 1.2.1.105). Catalysed by dihydrolipoyl dehydrogenase: DAD186_10570; multifunctional 2-oxoglutarate metabolism enzyme: DAD186_13710.
  alpha-D-Glucose 6-phosphate <=> beta-D-Fructose 6-phosphate (R02740, EC 5.3.1.9). Catalysed by glucose-6-phosphate isomerase: DAD186_07020.
  L-Serine => Ammonia + Pyruvate. L-Serine <=> Pyruvate + Ammonia (R00220, EC 4.3.1.17). Catalysed by L-serine dehydratase: DAD186_08480.
  Formate => CO2. Formate + NAD+ <=> H+ + CO2 + NADH (R00519, EC 1.17.1.9). Catalysed by formate dehydrogenase major subunit: DAD186_07620, DAD186_07630; formate dehydrogenase iron-sulfur subunit: DAD186_07640.
  D-Gluconic acid => 6-Phospho-D-gluconate. ATP + D-Gluconic acid <=> ADP + 6-Phospho-D-gluconate (R01737, EC 2.7.1.12). Catalysed by gluconokinase: DAD186_07560.
  Formamide => Formate + Ammonia. Formamide + H2O <=> Formate + Ammonia (R00524, EC 3.5.1.49). Catalysed by formamidase: DAD186_05690.
  D-Glucono-1,5-lactone => D-Gluconic acid. D-Glucono-1,5-lactone + H2O <=> D-Gluconic acid (R01519, EC 3.1.1.17). Catalysed by gluconolactonase: DAD186_07530.

Modules complete in this genome
  Citrate cycle, first carbon oxidation, oxaloacetate => 2-oxoglutarate (M00010)
  Glycolysis, core module involving three-carbon compounds (M00002)
  PRPP biosynthesis, ribose-5P => PRPP (M00005)
  Glycolysis (Embden-Meyerhof pathway), glucose => pyruvate (M00001)
  Pentose phosphate pathway, non-oxidative phase, fructose-6P => ribose-5P (M00007)
  Glycine cleavage system (M00621)
  Phosphate acetyltransferase-acetate kinase pathway, acetyl-CoA => acetate (M00579)
  Pyruvate oxidation, pyruvate => acetyl-CoA (M00307)
